Pathway: Base excision repair - Enterococcus faecium DO
KEGG pathway efu03410
Organism: Enterococcus faecium DO (Prokaryotes > Bacteria > Bacilli > Enterococcus)
The steps and any description are KEGG's general ones. This genome's genes are matched to them by orthology.
Class: Genetic Information Processing > Replication and repair

Base excision repair (BER) is the predominant DNA damage repair pathway for the processing of small base lesions, derived from oxidation and alkylation damages. BER is normally defined as DNA repair initiated by lesion-specific DNA glycosylases and completed by either of the two sub-pathways: short-patch BER where only one nucleotide is replaced and long-patch BER where 2-13 nucleotides are replaced. Each sub-pathway of BER relies on the formation of protein complexes that assemble at the site of the DNA lesion and facilitate repair in a coordinated fashion. This process of complex formation appears to provide an increase in specificity and efficiency to the BER pathway, thereby facilitating the maintenance of genome integrity by preventing the accumulation of highly toxic repair intermediates.

Genes:
nth (HMPREF0351_11321): DNA-(apurinic or apyrimidinic site) lyase [K10773; EC 3.2.2.-, 4.2.99.18]
ung (HMPREF0351_10675): uracil-DNA glycosylase [K03648; EC 3.2.2.27]
mutY (HMPREF0351_10952): A/G-specific adenine glycosylase [K03575; EC 3.2.2.31]
alkA (HMPREF0351_12443): DNA-3-methyladenine glycosylase II [K03652; EC 3.2.2.21]
mutM (HMPREF0351_11561): DNA-formamidopyrimidine glycosylase [K10563; EC 3.2.2.23, 4.2.99.18]
tag (HMPREF0351_11839): DNA-3-methyladenine glycosylase I [K01246; EC 3.2.2.20]
HMPREF0351_10764: uracil-DNA glycosylase [K21929; EC 3.2.2.27]
xthA (HMPREF0351_10681): exodeoxyribonuclease III [K01142; EC 3.1.11.2]
nfo (HMPREF0351_12000): deoxyribonuclease IV (phage-T(4)-induced) [K01151; EC 3.1.21.2]
polA (HMPREF0351_11562): DNA-directed DNA polymerase I [K02335; EC 2.7.7.7]
recJ (HMPREF0351_11306): recombination protein J [K07462; EC 3.1.-.-]
ligA (HMPREF0351_11608): DNA ligase (NAD(+)) [K01972; EC 6.5.1.2]
